Generated by homology with MetaCyc database (JunGeng/Microbiota-D3): pyruvate decarboxylation to acetyl CoA
Organism: Bilophila wadsworthia ATCC 49260
3 reactions and 6 genes.

1. dihydrolipoamide dehydrogenase;lipoate acetyltransferase N6-(dihydrolipoyl)lysine:NAD+ oxidoreductase;dihydrolipoyl dehydrogenase (RXN0-1132), EC 1.8.1.4
   NAD+ + Pyruvate-dehydrogenase-dihydrolipoate => NADH + H+ + Pyruvate-dehydrogenase-lipoate  (system)
   Genes: WP_005024313.1 or WP_029434333.1 or WP_029434741.1 or WP_029435069.1
   Evidence: PMID 13767908, 13471525, 16746974, 10966480

2. pyruvate dehydrogenase;pyruvate dehydrogenase (lipoamide);pyruvate:[dihydrolipoyllysine-residue acetyltransferase]-lipoyllysine 2-oxidoreductase (RXN0-1134), EC 1.2.4.1
   H+ + pyruvate + Pyruvate-dehydrogenase-lipoate => CO2 + Pyruvate-dehydrogenase-acetylDHlipoyl  (system)
   Genes: WP_029434337.1

3. dihydrolipoyllysine-residue acetyltransferase;dihydrolipoamide acetyltransferase;lipoate acetyltransferase (RXN0-1133), EC 2.3.1.12
   CoA + Pyruvate-dehydrogenase-acetylDHlipoyl => acetyl-CoA + Pyruvate-dehydrogenase-dihydrolipoate  (system)
   Genes: WP_029434338.1